Steroid degradation - Bacillus subtilis QB928
KEGG pathway bsq00984
Organism: Bacillus subtilis QB928 (Prokaryotes > Bacteria > Bacilli > Bacillus)
Projected from a reference pathway through KEGG orthologs, so not all of it need apply to this organism.
Class: Metabolism > Xenobiotics biodegradation and metabolism

Reactions
- 3-[(3aS,4S,5R,7aS)-5-Hydroxy-7a-methyl-1-oxooctahydro-1H-inden-4-yl]-3-oxopropanoyl-CoA => Acetyl-CoA + (3aS,4S,5R,7aS)-5-Hydroxy-7a-methyl-1-oxooctahydro-1H-indene-4-carboxyl-CoA. 3-[(3aS,4S,5R,7aS)-5-Hydroxy-7a-methyl-1-oxooctahydro-1H-inden-4-yl]-3-oxopropanoyl-CoA + CoA <=> (3aS,4S,5R,7aS)-5-Hydroxy-7a-methyl-1-oxooctahydro-1H-indene-4-carboxyl-CoA + Acetyl-CoA (R13479, EC 2.3.1.16). Catalysed by acetyl-CoA acyltransferase: fadA (B657_32830).
- 9-Carboxy-6-methyl-3,7-dioxononanoyl-CoA => Acetyl-CoA + 7-Carboxy-4-methyl-5-oxoheptanoyl-CoA. 9-Carboxy-6-methyl-3,7-dioxononanoyl-CoA + CoA <=> 7-Carboxy-4-methyl-5-oxoheptanoyl-CoA + Acetyl-CoA (R13483, EC 2.3.1.16). Catalysed by acetyl-CoA acyltransferase: fadA.
- 3,24-Dioxocholest-4-en-26-oyl-CoA => Propanoyl-CoA + 3-Oxochol-4-en-24-oyl-CoA. 3,24-Dioxocholest-4-en-26-oyl-CoA + CoA <=> 3-Oxochol-4-en-24-oyl-CoA + Propanoyl-CoA (R13467, EC 2.3.1.16). Catalysed by acetyl-CoA acyltransferase: fadA.
- 3,22-Dioxochol-4-en-24-oyl-CoA => Acetyl-CoA + 3-Oxopregnene-20-carboxyl-CoA. 3,22-Dioxochol-4-en-24-oyl-CoA + CoA <=> 3-Oxopregnene-20-carboxyl-CoA + Acetyl-CoA (R13471, EC 2.3.1.16). Catalysed by acetyl-CoA acyltransferase: fadA.
